One subsystem of Methylocystis_spSB2 (SergioBordel/ModelsMethanotrophs), a genome-scale metabolic model of an organism or community that the file does not name: 14 reactions and 10 genes.
The model file names no subsystems; reactions are grouped by the subsystem or pathway that their identifiers have in BiGG, VMH, KEGG or MetaCyc, so a group may be only a fragment of its pathway.

- CDP-glucose -> H2O + CDP-4-dehydro-6-deoxy-D-glucose in the cytosol_0. CDPglucose 4,6-hydro-lyase (EC 4.2.1.45), no gene assigned.
- CDPparatose <-> CDPtyvelose in the cytosol_0. CDP-3,6-dideoxy-D-glucose 2-epimerase (EC 5.1.3.10), encoded by 6666666.375241.peg.3828 or 6666666.375241.peg.3828.
- H2O + N-Acetyl-D-glucosamine 6-phosphate <-> Acetate + D-Glucosamine phosphate in the cytosol_0. N-Acetyl-D-glucosamine-6-phosphate amidohydrolase (EC 3.5.1.25), encoded by 6666666.375241.peg.3453.
- H2O + D-Glucosamine phosphate -> NH3 + D-fructose-6-phosphate in the cytosol_0. D glucosamine 6 phosphate aminohydrolase ketol isomerizing (EC 3.5.99.6), encoded by 6666666.375241.peg.3454.
- D-Glucosamine1-phosphate <-> D-Glucosamine phosphate in the cytosol_0. D-Glucosamine 1-phosphate 1,6-phosphomutase (EC 5.4.2.10), encoded by 6666666.375241.peg.1160 or 6666666.375241.peg.2332.
- NADP + UDP-MurNAc <-> NADPH + H+ + UDP-N-acetylglucosamine enolpyruvate in the cytosol_0. UDP-N-acetylmuramate:NADP+ oxidoreductase (EC 1.1.1.158, 1.3.1.98), no gene assigned.
- UDP-N-acetylglucosamine + Phosphoenolpyruvate <-> Phosphate + UDP-N-acetylglucosamine enolpyruvate in the cytosol_0. Phosphoenolpyruvate UDP N acetyl D glucosamine 1 carboxyvinyl transferase (EC 2.5.1.7), encoded by 6666666.375241.peg.1766.
- H2O + Chitobiose -> 2 N-Acetyl-D-glucosamine in the cytosol_0. chitobiose N acetylglucosaminohydrolase (EC 3.2.1.52), no gene assigned.
- Acetyl-CoA + D-Glucosamine1-phosphate -> CoA + H+ + N-Acetyl-D-glucosamine1-phosphate in the cytosol_0. Acetyl-CoA:D-glucosamine-1-phosphate N-acetyltransferase (EC 2.3.1.157), encoded by 6666666.375241.peg.2096.
- UTP + N-Acetyl-D-glucosamine1-phosphate <-> PPi + UDP-N-acetylglucosamine in the cytosol_0. UTP:N-acetyl-alpha-D-glucosamine-1-phosphate uridylyltransferase (EC 2.7.7.23), encoded by 6666666.375241.peg.2096 or 6666666.375241.peg.2671.
- H2O + UDP-N-acetylglucosamine -> UDP + N-Acetyl-D-mannosamine in the cytosol_0. UDP-N-acetyl-D-glucosamine 2-epimerase (EC 3.2.1.183, 5.1.3.14), encoded by 6666666.375241.peg.3828 or 6666666.375241.peg.3828.
- UDP-N-acetylglucosamine <-> UDP-N-acetyl-D-galactosamine in the cytosol_0. UDP-N-acetyl-D-glucosamine 4-epimerase (EC 5.1.3.2, 5.1.3.7), encoded by 6666666.375241.peg.1761 or 6666666.375241.peg.2709 or 6666666.375241.peg.1761 or 6666666.375241.peg.2709 or 6666666.375241.peg.1761 or 6666666.375241.peg.2709 or 6666666.375241.peg.1761 or 6666666.375241.peg.2709 or 6666666.375241.peg.1761 or 6666666.375241.peg.2709 or 6666666.375241.peg.1761 or 6666666.375241.peg.2709.
- UDP-N-acetylglucosamine <-> UDP-N-acetyl-D-mannosamine in the cytosol_0. UDP-N-acetyl-D-glucosamine 2-epimerase (EC 5.1.3.14), encoded by 6666666.375241.peg.3828 or 6666666.375241.peg.3828.
- UDP-N-acetyl-D-glucosaminouronate <-> UDP-N-acetyl-D-galactosaminuronic acid in the cytosol_0. UDP-N-acetyl-D-glucosaminuronate 4-epimerase (EC 5.1.3.-), no gene assigned.

Genes: 6666666.375241.peg.3828, 6666666.375241.peg.1761, 6666666.375241.peg.2709, 6666666.375241.peg.3453, 6666666.375241.peg.3454, 6666666.375241.peg.1766, 6666666.375241.peg.2096, 6666666.375241.peg.1160, 6666666.375241.peg.2332, 6666666.375241.peg.2671

Subsystem: Amino sugar and nucleotide sugar metabolism